Riboflavin metabolism in Campylobacter jejuni subsp. jejuni
Subsystem of Campylobacter jejuni subsp. jejuni CF93-6 (ModelSEED/ProjectNotebooks), a genome-scale metabolic model of Campylobacter jejuni subsp. jejuni. It holds 9 reactions and 7 genes.
The model file names no subsystems; reactions are grouped by the subsystem or pathway that their identifiers have in BiGG, VMH, KEGG or MetaCyc, so a group may be only a fragment of its pathway.

1. GTP 7,8-8,9-dihydrolase (pyrophosphate-forming) (rxn00300), EC 3.5.4.25
   3 H2O + GTP => Formate + 2,5-Diamino-6-(5'-phosphoribosylamino)-4-pyrimidineone + PPi + H+  (cytosol)
   Genes: peg_1079 or peg_305

2. 2,5-Diamino-6-hydroxy-4-(5-phosphoribosylamino)-pyrimidine (rxn02475), EC 3.5.4.26
   H2O + 2,5-Diamino-6-(5'-phosphoribosylamino)-4-pyrimidineone + H+ => NH3 + 5-Amino-6--5-phosphoribosylaminouracil  (cytosol)
   Genes: peg_1503

3. 5-amino-6-(5-phosphoribitylamino)uracil:NADP+ 1'-oxidoreductase (rxn02474), EC 1.1.1.193
   NADP + 5-Amino-6--5-phosphoribitylaminouracil <=> 5-Amino-6--5-phosphoribosylaminouracil + NADPH + H+  (cytosol)
   Genes: peg_1503

4. pyrimidine phosphatase (rxn05039), EC 3.1.3.-, 3.1.3.104
   H2O + 5-Amino-6--5-phosphoribitylaminouracil => 4--1-D-Ribitylamino-5-aminouracil + Phosphate + H+  (cytosol)
   Genes: GAP

5. 6,7-Dimethyl-8-(1-D-ribityl)lumazine:6,7-dimethyl-8-(1-D-ribityl) (rxn03080), EC 2.5.1.78
   4--1-D-Ribitylamino-5-aminouracil + 3-4-dihydroxy-2-butanone4-phosphate <=> 2 H2O + 6-7-Dimethyl-8--1-D-ribityllumazine + Phosphate + H+  (cytosol)
   Genes: peg_686

6. 6,7-Dimethyl-8-(1-D-ribityl)lumazine:6,7-dimethyl-8-(1-D-ribityl) (rxn00048), EC 2.5.1.9
   2 6-7-Dimethyl-8--1-D-ribityllumazine => 4--1-D-Ribitylamino-5-aminouracil + Riboflavin  (cytosol)
   Genes: peg_2

7. ATP:riboflavin 5'-phosphotransferase (rxn00392), EC 2.7.1.26
   ATP + Riboflavin <=> FMN + ADP  (cytosol)
   Genes: peg_288

8. ATP:FMN adenylyltransferase (rxn00122), EC 2.7.7.2
   FMN + ATP => FAD + PPi  (cytosol)
   Genes: peg_288

9. 3,4-Dihydroxy-2-butanone 4-phosphate synthase (rxn05040), EC 4.1.99.12
   D-Ribulose5-phosphate => Formate + 3-4-dihydroxy-2-butanone4-phosphate + H+  (cytosol)
   Genes: peg_1079 or peg_305

Genes: peg_1079, peg_305, peg_288, GAP, peg_686, peg_1503, peg_2